One subsystem of AGORA2 Escherichia coli KTE228, a genome-scale metabolic model of Escherichia coli KTE228, version 2.01: 21 reactions and 43 genes.

- 2-Hydroxy-3-oxoadipate + CO2 <=> 2-Oxoglutarate + glyoxylate + H+ in the cytosol. 2-Hydroxy-3-oxoadipate glyoxylate-lyase (carboxylating), encoded by A17U_RS17425.
- 2 glyoxylate + H+ => 2-Hydroxy-3-oxopropanoate + CO2 in the cytosol. glyoxalate carboligase (EC 4.1.1.47), encoded by WP_001309310.1 or A17U_RS03615. MetaNetX MNXR2736.
- 3-hydroxypyruvate <=> 2-Hydroxy-3-oxopropanoate in the cytosol. hydroxypyruvate isomerase (EC 5.3.1.22), encoded by A17U_RS03610 or WP_000943556.1. MetaNetX MNXR3014.
- 2-Hydroxy-3-oxopropanoate + H+ + NADH => D-glycerate + NAD+ in the cytosol. tartronate semialdehyde reductase irreversible, encoded by (WP_000765839.1 or WP_001377077.1 or A17U_RS03605 or A17U_RS12635) or (WP_001377077.1 or WP_000765839.1 or A17U_RS03605 or A17U_RS12635).
- ATP + D-glycerate => D-Glycerate 2-phosphate + ADP + H+ in the cytosol. Glycerate Kinase (EC 2.7.1.165, 2.7.1.31), encoded by A17U_RS20575 or WP_001302086.1 or A17U_RS16775. KEGG R08572; MetaNetX MNXR100329.
- 2-Hydroxy-3-oxopropanoate + H+ + NADPH <=> D-glycerate + NADP+ in the cytosol. tartronate semialdehyde reductase, NADP (EC 1.1.1.60), encoded by (WP_000765839.1 or WP_001377077.1 or A17U_RS12635 or A17U_RS03605) or (A17U_RS03605 or A17U_RS12635 or WP_000765839.1 or WP_001377077.1). MetaNetX MNXR6034.
- glyoxylate + H2O + NAD+ => 2 H+ + NADH + oxalate(2-) in the cytosol. Glyoxylate Oxidase, encoded by WP_000115926.1 or WP_000153502.1 or WP_001309845.1 or WP_001075682.1. MetaNetX MNXR100304.
- CoA + H+ + L-malate <=> Acetyl-CoA + glyoxylate + H2O in the cytosol. Glyoxylate synthase, reversible (EC 2.3.3.9), encoded by 1181774.3.2211_45.peg or 1181774.3.3290_44.peg. MetaNetX MNXR3388.
- Formate + NAD+ => CO2 + NADH in the cytosol. Formate Dehydrogenase (EC 1.2.1.2), encoded by A17U_RS21515 or (A17U_RS21525 or A17U_RS21530) or A17U_RS21520 or A17U_RS21385 or (A17U_RS08705 or A17U_RS08710) or A17U_RS08720 or A17U_RS08715 or A17U_RS08700. Rhea 15988; KEGG R00519; MetaNetX MNXR99475.
- glycolaldehyde + H2O + NAD+ => glycolate + 2 H+ + NADH in the cytosol. Glycolaldehyde Dehydrogenase (EC 1.2.1.21), encoded by A17U_RS21825. Rhea 20004; KEGG R01333; MetaNetX MNXR100060.
- glycolate + O2 => glyoxylate + Hydrogen peroxide in the cytosol. Glycolate oxidase (EC 1.1.3.15), encoded by WP_000026117.1 or (A17U_RS13330 and unknown gene). Rhea 25314; KEGG R00475; MetaNetX MNXR100338.
- glycolate + Ubiquinone-8 => glyoxylate + Ubiquinol-8 in the cytosol. Glycolate oxidase (EC 1.1.3.15), encoded by A17U_RS13340 and A17U_RS13330 and A17U_RS13335. MetaNetX MNXR55600.
- glycolate + Menaquinone 8 => glyoxylate + Menaquinol 8 in the cytosol. Glycolate oxidase (EC 1.1.3.15), encoded by A17U_RS13335 and A17U_RS13330 and A17U_RS13340. MetaNetX MNXR69173.
- 2-Demethylmenaquinone 8 + glycolate => 2-Demethylmenaquinol 8 + glyoxylate in the cytosol. Glycolate oxidase (EC 1.1.3.15), encoded by A17U_RS13340 and A17U_RS13330 and A17U_RS13335. MetaNetX MNXR69174.
- CO2 + glycolaldehyde => H+ + 3-hydroxypyruvate in the cytosol. Glycoaldehyde:CO2 ligase (EC 4.1.1.40), encoded by A17U_RS21350 or WP_000843779.1. MetaNetX MNXR3013.
- H+ + (S)-lactaldehyde + NADH <=> (S)-propane-1,2-diol + NAD+ in the cytosol. lacaldehyde reductase (S-propane-1,2-diol forming) (EC 1.1.1.77), encoded by (A17U_RS14735 or WP_000013588.1) or (WP_000013588.1 or A17U_RS14735). Rhea 15936; KEGG R02258; MetaNetX MNXR95714.
- 2-phosphonatoglycolate(3-) + H2O => glycolate + phosphate in the cytosol. Phosphoglycolate Phosphatase (EC 3.1.3.18), encoded by A17U_RS11480 or WP_001031720.1. MetaNetX MNXR4193.
- H+ + L-tartrate => CO2 + D-glycerate in the cytosol. (R,R)-tartrate carboxy-lyase (D-glycerate-forming), irreversible, encoded by A17U_RS19770 and A17U_RS19770.
- L-tartrate => H2O + Oxaloacetate in the cytosol. L(+)-tartrate dehydratase (EC 4.2.1.32), encoded by A17U_RS12930 or A17U_RS12935. MetaNetX MNXR8544.
- NAD+ + L-tartrate <=> H+ + NADH + Oxaloglycolate in the cytosol. tartrate dehydrogenase (EC 1.1.1.93), encoded by (A17U_RS19770 and A17U_RS19770) or (A17U_RS19770 or WP_000978516.1). MetaNetX MNXR93883.
- NAD+ + meso-Tartrate <=> H+ + NADH + Oxaloglycolate in the cytosol. meso-Tartaric acid:NAD+ oxidoreductase (EC 1.1.1.93), encoded by (A17U_RS19770 and A17U_RS19770) or (WP_000978516.1 or A17U_RS19770). MetaNetX MNXR7120.

Subsystem: Glyoxylate and dicarboxylate metabolism